One subsystem of Path2Models BMID000000140225, a genome-scale metabolic model of Xanthomonas axonopodis pv. citrumelo F1: 3 reactions and 5 genes.
The model assigns no subsystems; reactions are grouped by the KEGG pathway of their KEGG reaction, so a group may be only a fragment of its pathway. Arrows are two-way because the pipeline did not curate directions.

1. Penicillin amidohydrolase, EC 3.5.1.11
   H2O + penicillin <=> 6-aminopenicillanic acid zwitterion + fatty acid anion  (intracellular)
   Genes: XACM_0039 or XACM_1425

2. Penicillin hydrolase, EC 3.5.2.6
   H2O + penicillin <=> penicilloic acid  (intracellular)
   Genes: XACM_2978 or XACM_3081

3. R04147, EC 5.1.1.17
   isopenicillin N(1-) <=> penicillin N(1-)  (intracellular)
   Genes: XACM_1285

Genes: XACM_0039, XACM_1425, XACM_2978, XACM_3081, XACM_1285

Subsystem: Penicillin and cephalosporin biosynthesis